Parabacteroides_johnsonii (ChildrenGutMicrobialGEMs): Glutathione metabolism
Organism: Parabacteroides johnsonii
4 reactions.

1. membrane alanyl aminopeptidase, EC 3.4.11.1
   H2O + Cys-Gly ⇌ Glycine + L-Cysteine  (cyrosol)

2. gamma-L-Glutamyl-L-cysteine:glycine ligase (ADP-forming), EC 6.3.2.3
   Glycine + ATP + gamma-Glutamylcysteine → H+ + ADP + Phosphate + GSH  (cyrosol)

3. L-Glutamate:L-cysteine gamma-ligase (ADP-forming), EC 6.3.2.2
   ATP + L-Glutamate + L-Cysteine → H+ + ADP + Phosphate + gamma-Glutamylcysteine  (cyrosol)

4. glutathione hydralase (periplasmic), EC 2.3.2.2
   L-Glutamate + Cys-Gly → H2O + GSH  (cyrosol)
   Genes: unknown gene